Beta-alanine metabolism in Saccharomyces cerevisiae S288C
Subsystem of The Consensus Genome-Scale Metabolic Model of Yeast (cumbof/muODE), a genome-scale metabolic model of Saccharomyces cerevisiae S288C. It holds 4 reactions and 2 genes.

1. aldehyde dehydrogenase (3-aminopropanal, NAD), EC 1.2.1.3
   3-aminopropanal + H2O + NAD -> beta-alanine + 2 H+ + NADH  (cytoplasm)
   Genes: ALD2 [YMR170C] or ALD3 [YMR169C]
   Evidence: PMID 12586697

2. beta-alanine:2-oxoglutarate aminotransferase, EC 2.6.1.19, 2.6.1.55
   2-oxoglutarate + beta-alanine <-> L-glutamate + 3-oxopropanoate  (cytoplasm)
   Note: metabolites observed in metabolomics data (PR #156)

3. 3-Oxopropanoate:NAD+ oxidoreductase (decarboxylating, CoA-acetylating), EC 1.2.1.-, 1.2.1.18, 1.2.1.27
   CoA + NAD + 3-oxopropanoate -> acetyl-CoA + CO2 + NADH  (cytoplasm)
   Note: metabolites observed in metabolomics data (PR #156)

4. 3-Oxopropanoate:NADP+ oxidoreductase (decarboxylating, CoA-acetylating), EC 1.2.1.-, 1.2.1.18
   CoA + NADP(+) + 3-oxopropanoate -> acetyl-CoA + CO2 + NADPH  (cytoplasm)
   Note: metabolites observed in metabolomics data (PR #156)

Genes: ALD2, ALD3